# Sulfur metabolism - Chlamydia trachomatis RC-L2(s)/3
KEGG pathway ctrw00920
Organism: Chlamydia trachomatis RC-L2(s)/3 (Prokaryotes > Bacteria > Chlamydiota > Chlamydia)
The steps and any description are KEGG's general ones. This genome's genes are matched to them by orthology.
Class: Metabolism > Energy metabolism

[Reactions]
  Sulfite <=> Hydrogen sulfide. Hydrogen sulfide + 3 NADP+ + 3 H2O <=> Sulfite + 3 NADPH + 3 H+ (R00858, EC 1.8.1.2). Catalysed by sulfite reductase (NADPH) flavoprotein alpha-component: CTRC3_02305.
  3'-Phosphoadenylyl sulfate => Adenylyl sulfate. 3'-Phosphoadenylyl sulfate + H2O <=> Adenylyl sulfate + Orthophosphate (R00508, EC 3.1.3.7). Catalysed by 3'(2'), 5'-bisphosphate nucleotidase: CTRC3_04145.
